One subsystem of 1262770.0 (lanl/friendlyNets), a genome-scale metabolic model of Clostridium sp. CAG:1024: 6 reactions and 1 gene.
The model file names no subsystems; reactions are grouped by the subsystem or pathway that their identifiers have in BiGG, VMH, KEGG or MetaCyc, so a group may be only a fragment of its pathway.

1. Hexanoyl-CoA:acetyl-CoA C-acyltransferase, EC 2.3.1.16
   Hexanoyl-CoA + Acetyl-CoA ⇌ 3-Oxooctanoyl-CoA + CoA  (cytosol)
   Genes: CCX42691.1

2. Octanoyl-CoA:acetyl-CoA C-acyltransferase, EC 2.3.1.16
   Octanoyl-CoA + Acetyl-CoA ⇌ 3-Oxodecanoyl-CoA + CoA  (cytosol)
   Genes: CCX42691.1 or CCX42691.1

3. myristoyl-CoA:acetylCoA C-myristoyltransferase, EC 2.3.1.155, 2.3.1.16
   Myristoyl-CoA + Acetyl-CoA ⇌ 3-Oxopalmitoyl-CoA + CoA  (cytosol)
   Genes: CCX42691.1

4. Decanoyl-CoA:acetyl-CoA C-acyltransferase, EC 2.3.1.16
   Decanoyl-CoA + Acetyl-CoA ⇌ 3-Oxododecanoyl-CoA + CoA  (cytosol)
   Genes: CCX42691.1 or CCX42691.1

5. butanoyl-CoA:acetyl-CoA C-butanoyltransferase, EC 2.3.1.16, 2.3.1.9
   Butyryl-CoA + Acetyl-CoA ⇌ 3-Oxohexanoyl-CoA + CoA  (cytosol)
   Genes: CCX42691.1 or CCX42691.1

6. Lauroyl-CoA:acetyl-CoA C-acyltransferase, EC 2.3.1.16
   Lauroyl-CoA + Acetyl-CoA ⇌ 3-Oxotetradecanoyl-CoA + CoA  (cytosol)
   Genes: CCX42691.1 or CCX42691.1

Subsystem: Fatty acid elongation